AGORA2 Escherichia coli P0302293 7: Others
Organism: Escherichia coli P0302293 7
4 reactions and 4 genes.

1. Carnityl-CoA dehydratse (CRNCDH), EC 4.2.1.149
   L-Carnitinyl-CoA <-> crotonobetainyl-CoA + Water  (cytosol)
   Genes: ECP03022937_RS00165
   MetaNetX MNXR20191

2. 2,3-dihydroxybenzoate adenylate synthase (DHBS), EC 2.7.7.58
   2,3-Dihydroxybenzoate + ATP + proton -> (2,3-Dihydroxybenzoyl)adenylate + Diphosphate  (cytosol)
   Genes: ECP03022937_RS02935
   MetaNetX MNXR1543

3. NADPH protein-disulfide oxidoreductase (PRODTHLOX)
   Nicotinamide adenine dinucleotide phosphate + Protein dithiol <-> proton + Nicotinamide adenine dinucleotide phosphate - reduced + Protein disulfide  (cytosol)
   Genes: ECP03022937_RS23045
   MetaNetX MNXR7442

4. Peptide-methionine thioredoxin-disulfide S-oxidoreductase (TRDOXOX)
   Water + Peptide-L-methionine + Oxidized thioredoxin <-> Peptide-L-methionine (R)-S-oxide + Reduced thioredoxin  (cytosol)
   Genes: ECP03022937_RS09780
   MetaNetX MNXR85179